Model Exported from COBRA Toolbox (hongzhonglu/yeast_GEM_multi_omics_analysis), a genome-scale metabolic model of Saccharomyces cerevisiae S288C: subsystems with one or two reactions

Biotin metabolism
1. 8-amino-7-oxononanoate synthase (r_0094)
   H+ + L-alanine + pimeloyl-CoA => 8-amino-7-oxononanoate + CO2 + CoA  (cytoplasm)
   Note: model.S(601,77) curated (PR #222)

Transport [e, ce]
1. zymosterol transport (r_1278)
   zymosterol (s_1571) <=> zymosterol (s_1568)  (cytoplasm)
   Genes: PDR11 or AUS1

Propanoate metabolism
1. methylglyoxal synthase (r_1936)
   dihydroxyacetone phosphate => methylglyoxal + phosphate  (cytoplasm)

Superoxide metabolism
1. superoxide:superoxide oxidoreductase (r_4190)
   2 H+ + 2 superoxide => hydrogen peroxide + oxygen  (cytoplasm)
   Genes: SOD2
   Note: added after new annotation (PR #142) | rxnDirection curated (PR #227)
2. superoxide:superoxide oxidoreductase (r_4270)
   2 H+ + 2 superoxide => hydrogen peroxide + oxygen  (cytoplasm)
   Genes: SOD1
   Note: added after new annotation (PR #142) | rxnDirection curated (PR #227)

Ascorbate and aldarate metabolism
1. D-Glucuronolactone:NAD+ oxidoreductase (r_4296)
   2 H2O + NAD + D-Glucuronolactone => 3 H+ + NADH + D-Glucarate  (cytoplasm)
   Genes: HFD1
   Note: added after new annotation (PR #142) | rxnDirection curated (PR #227)
2. 4-Trimethylammoniobutanal:NAD+ 1-oxidoreductase; 4-Trimethylammoniobutanal:NAD+ oxidoreductase (r_4297)
   H2O + NAD + 4-Trimethylammoniobutanal <=> 2 H+ + NADH + 4-Trimethylammoniobutanoate  (cytoplasm)
   Genes: HFD1
   Note: added after new annotation (PR #142) | model.S(601,3658) curated (PR #222)

Insect hormone biosynthesis
1. farnesal:NAD+ oxidoreductase (r_4307)
   H2O + NAD + 2-trans,6-trans-Farnesal <=> 2 H+ + NADH + Farnesoic acid  (cytoplasm)
   Genes: HFD1
   Note: added after new annotation (PR #142) | model.S(601,3668) curated (PR #222)

Lipoic acid metabolism
1. protein N6-(octanoyl)lysine:sulfur sulfurtransferase (r_4323)
   2 S-adenosyl-L-methionine + Protein N6-(octanoyl)lysine + 2 Sulfur donor <=> 2 L-methionine + Protein N6-(lipoyl)lysine + 2 5'-Deoxyadenosine  (cytoplasm)
   Genes: LIP5
   Note: added after new annotation (PR #142)
2. octanoyl-[acp]:sulfur sulfurtransferase (r_4324)
   octanoyl-ACP + 2 S-adenosyl-L-methionine + 2 Sulfur donor <=> 2 L-methionine + Lipoyl-[acp] + 2 5'-Deoxyadenosine  (cytoplasm)
   Genes: LIP5
   Note: added after new annotation (PR #142)

Taurine and hypotaurine metabolism
1. alkaline phosphatase (r_4351)
   H2O + cysteamine S-phosphate => phosphate + cysteamine  (cytoplasm)
2. Cysteamine:oxygen oxidoreductase (r_4353)
   oxygen + cysteamine => H+ + hypotaurine  (cytoplasm)